choline biosynthesis III in an organism or community that the file does not name
Subsystem of L_acidophilus_NCFM (cumbof/muODE), a genome-scale metabolic model of an organism or community that the file does not name. It holds 4 reactions and 1 gene.

reaction | equation | compartment | EC | gene rule | PMID
rxn05971_c0: CDP-choline:1,2-diacyl-sn-glycerol cholinephosphotransferase | CDPcholine + 1,2-Diacyl-sn-glycerol => H+ + CMP + Lecithin | cytosol | 2.7.8.2 | NC_006814_3_637 | -
rxn06652_c0: CDP-choline:1-alkyl-2-acetylglycerol cholinephosphotransferase | CDPcholine + 1-Alkyl-2-acetyl-sn-glycerol <=> H+ + CMP + 2-Acetyl-1-alkyl-sn-glycero-3-phosphocholine | cytosol | 2.7.8.2 | NC_006814_3_637 | -
rxn06812_c0: CMP-N-trimethyl-2-aminoethylphosphonate:1,2-diacylglycerol cholinephosphotransferase | 1,2-Diacyl-sn-glycerol + CMP-2-trimethylaminoethylphosphonate <=> H+ + CMP + Diacylglyceryl-2-trimethylaminoethylphosphonate | cytosol | 2.7.8.2 | NC_006814_3_637 | -
rxn07266_c0: rxn07266 | CDPcholine + 1-Alkyl-2-acylglycerol <=> H+ + CMP + 1-Radyl-2-acyl-sn-glycero-3-phosphocholine | cytosol | 2.7.8.2 | NC_006814_3_637 | -